tRNA charging in Pseudomonas putida KT2440
Subsystem of conversion (pg42876/Formicicum_project), a genome-scale metabolic model of Pseudomonas putida KT2440. It holds 18 reactions and 18 genes.
The model file names no subsystems; reactions are grouped by the subsystem or pathway that their identifiers have in BiGG, VMH, KEGG or MetaCyc, so a group may be only a fragment of its pathway.

1. ATPC10H12N5O13P3+TRNA(Met)+L-Methionine=>AMPC10H12N5O7P+Diphosphate+L-Methionyl-tRNA(Met), EC 6.1.1.10
   L-Methionine_C5H11NO2S + ATP C10H12N5O13P3_C10H12N5O13P3 + TRNA(Met)_R → AMP C10H12N5O7P_C10H12N5O7P + Diphosphate_HO7P2 + L-Methionyl-tRNA (Met)_C5H10NOSR  (4)
   Genes: PP_1097

2. 10-Formyltetrahydrofolate+L-Methionyl-tRNA(Met)=>H++N-Formylmethionyl-tRNA+5,6,7,8-Tetrahydrofolate, EC 2.1.2.9
   10-Formyltetrahydrofolate_C20H21N7O7 + L-Methionyl-tRNA (Met)_C5H10NOSR → 5,6,7,8-Tetrahydrofolate_C19H21N7O6 + N-Formylmethionyl-tRNA_C6H9NO2SR + H+_H  (4)
   Genes: PP_0067

3. ATPC10H12N5O13P3+L-Glutamine+TRNA(Gln)=>AMPC10H12N5O7P+Diphosphate+L-Glutaminyl-tRNA(Gln), EC 6.1.1.18
   ATP C10H12N5O13P3_C10H12N5O13P3 + TRNA(Gln)_R + L-Glutamine_C5H10N2O3 → AMP C10H12N5O7P_C10H12N5O7P + Diphosphate_HO7P2 + L-Glutaminyl-tRNA(Gln)_C5H9N2O2R  (4)
   Genes: PP_2904

4. TRNA(Gly)+ATPC10H12N5O13P3+Glycine=>AMPC10H12N5O7P+Diphosphate+Glycyl-tRNA(Gly), EC 6.1.1.14
   ATP C10H12N5O13P3_C10H12N5O13P3 + TRNA(Gly)_R + Glycine_C2H5NO2 → AMP C10H12N5O7P_C10H12N5O7P + Diphosphate_HO7P2 + Glycyl-tRNA(Gly)_C2H4NOR  (4)
   Genes: PP_0060

5. ATPC10H12N5O13P3+L-Serine+TRNA(Ser)=>AMPC10H12N5O7P+Diphosphate+L-Seryl-tRNA(Ser), EC 6.1.1.11
   ATP C10H12N5O13P3_C10H12N5O13P3 + TRNA(Ser)_R + L-Serine_C3H7NO3 → AMP C10H12N5O7P_C10H12N5O7P + L-Seryl-tRNA(Ser)_C3H6NO2R + Diphosphate_HO7P2  (4)
   Genes: PP_4000

6. L-Proline+ATPC10H12N5O13P3+TRNA(Pro)=>AMPC10H12N5O7P+Diphosphate+L-Prolyl-tRNA(Pro), EC 6.1.1.15
   ATP C10H12N5O13P3_C10H12N5O13P3 + L-Proline_C5H9NO2 + TRNA(Pro)_R → AMP C10H12N5O7P_C10H12N5O7P + Diphosphate_HO7P2 + L-Prolyl-tRNA(Pro)_C5H8NOR  (4)
   Genes: PP_1205

7. ATPC10H12N5O13P3+L-Phenylalanine+TRNA(Phe)=>AMPC10H12N5O7P+Diphosphate+L-Phenylalanyl-tRNA(Phe), EC 6.1.1.20
   ATP C10H12N5O13P3_C10H12N5O13P3 + L-Phenylalanine_C9H11NO2 + TRNA(Phe)_R → AMP C10H12N5O7P_C10H12N5O7P + Diphosphate_HO7P2 + L-Phenylalanyl-tRNA(Phe)_C9H10NOR  (4)
   Genes: PP_2469

8. ATPC10H12N5O13P3+TRNA(Lys)+L-Lysine=>AMPC10H12N5O7P+Diphosphate+L-Lysine-tRNA(Lys), EC 6.1.1.6
   ATP C10H12N5O13P3_C10H12N5O13P3 + TRNA(Lys)_R + L-Lysine_C6H15N2O2 → L-Lysine-tRNA (Lys)_C6H14N2OR + AMP C10H12N5O7P_C10H12N5O7P + Diphosphate_HO7P2  (4)
   Genes: PP_1496

9. TRNA(Thr)+ATPC10H12N5O13P3+L-Threonine=>AMPC10H12N5O7P+Diphosphate+L-Threonyl-tRNA(Thr), EC 6.1.1.3
   ATP C10H12N5O13P3_C10H12N5O13P3 + L-Threonine_C4H9NO3 + TRNA(Thr)_R → AMP C10H12N5O7P_C10H12N5O7P + Diphosphate_HO7P2 + L-Threonyl-tRNA(Thr)_C4H8NO2R  (4)
   Genes: PP_2465

10. L-Alanine+ATPC10H12N5O13P3+TRNA(Ala)=>AMPC10H12N5O7P+Diphosphate+L-Alanyl-tRNA(Ala), EC 6.1.1.7
   ATP C10H12N5O13P3_C10H12N5O13P3 + L-Alanine_C3H7NO2 + TRNA(Ala)_R → AMP C10H12N5O7P_C10H12N5O7P + Diphosphate_HO7P2 + L-Alanyl-tRNA(Ala)_C3H6NOR  (4)
   Genes: PP_4474

11. L-Arginine+TRNA(Arg)+ATPC10H12N5O13P3=>AMPC10H12N5O7P+Diphosphate+L-Arginyl-tRNA(Arg), EC 6.1.1.19
   ATP C10H12N5O13P3_C10H12N5O13P3 + L-Arginine_C6H15N4O2 + TRNA(Arg)_R → AMP C10H12N5O7P_C10H12N5O7P + Diphosphate_HO7P2 + L-Arginyl-tRNA(Arg)_C6H14N4OR  (4)
   Genes: PP_5089

12. L-Tyrosine+ATPC10H12N5O13P3+TRNA(Tyr)=>AMPC10H12N5O7P+Diphosphate+L-Tyrosyl-tRNA(Tyr), EC 6.1.1.1
   ATP C10H12N5O13P3_C10H12N5O13P3 + L-Tyrosine_C9H11NO3 + TRNA(Tyr)_R → L-Tyrosyl-tRNA(Tyr)_C9H10NO2R + AMP C10H12N5O7P_C10H12N5O7P + Diphosphate_HO7P2  (4)
   Genes: PP_0436

13. TRNA(His)+ATPC10H12N5O13P3+L-Histidine=>AMPC10H12N5O7P+Diphosphate+L-Histidyl-tRNA(His), EC 6.1.1.21
   ATP C10H12N5O13P3_C10H12N5O13P3 + TRNA(His)_R + L-Histidine_C6H9N3O2 → AMP C10H12N5O7P_C10H12N5O7P + L-Histidyl-tRNA(His)_C6H8N3OR + Diphosphate_HO7P2  (4)
   Genes: PP_0854

14. L-Aspartate+ATPC10H12N5O13P3+TRNA(Asp)=>AMPC10H12N5O7P+Diphosphate+L-Aspartyl-tRNA(Asp), EC 6.1.1.12, 6.1.1.23
   TRNA(Asp)_R + ATP C10H12N5O13P3_C10H12N5O13P3 + L-Aspartate_C4H6NO4 → AMP C10H12N5O7P_C10H12N5O7P + L-Aspartyl-tRNA(Asp)_C4H5NO3R + Diphosphate_HO7P2  (4)
   Genes: PP_1213

15. L-Cysteine+ATPC10H12N5O13P3+TRNA(Cys)=>AMPC10H12N5O7P+Diphosphate+L-Cysteinyl-tRNA(Cys), EC 6.1.1.15, 6.1.1.16
   ATP C10H12N5O13P3_C10H12N5O13P3 + L-Cysteine_C3H7NO2S + TRNA(Cys)_R → L-Cysteinyl-tRNA(Cys)_C3H6NOSR + AMP C10H12N5O7P_C10H12N5O7P + Diphosphate_HO7P2  (4)
   Genes: PP_2905

16. TRNA(Val)+L-Valine+ATPC10H12N5O13P3=>AMPC10H12N5O7P+Diphosphate+L-Valyl-tRNA(Val), EC 6.1.1.9
   ATP C10H12N5O13P3_C10H12N5O13P3 + L-Valine_C5H11NO2 + TRNA(Val)_R → L-Valyl-tRNA(Val)_C5H10NOR + AMP C10H12N5O7P_C10H12N5O7P + Diphosphate_HO7P2  (4)
   Genes: PP_0977

17. TRNA(Ile)+ATPC10H12N5O13P3+L-Isoleucine=>AMPC10H12N5O7P+Diphosphate+L-Isoleucyl-tRNA(Ile), EC 6.1.1.5
   ATP C10H12N5O13P3_C10H12N5O13P3 + L-Isoleucine_C6H13NO2 + TRNA(Ile)_R → AMP C10H12N5O7P_C10H12N5O7P + L-Isoleucyl-tRNA(Ile)_C6H12NOR + Diphosphate_HO7P2  (4)
   Genes: PP_0603

18. TRNA(Leu)+ATPC10H12N5O13P3+L-Leucine=>AMPC10H12N5O7P+Diphosphate+L-Leucyl-tRNA(Leu), EC 6.1.1.4
   ATP C10H12N5O13P3_C10H12N5O13P3 + TRNA(Leu)_R + L-Leucine_C6H13NO2 → L-Leucyl-tRNA(Leu)_C6H12NOR + AMP C10H12N5O7P_C10H12N5O7P + Diphosphate_HO7P2  (4)
   Genes: PP_4794